One subsystem of P1_F2 (Mvgnu/glyclact), a genome-scale metabolic model of an organism or community that the file does not name: 4 reactions and 4 genes.
The model file names no subsystems; reactions are grouped by the subsystem or pathway that their identifiers have in BiGG, VMH, KEGG or MetaCyc, so a group may be only a fragment of its pathway.

- Dehydroglycine + H2O + H+ → Glyoxylate + Ammonium in the cytosol. Dehydroglycine Hydratase, spontaneous (no gene).
- Glyoxylate + H+ + Nicotinamide adenine dinucleotide - reduced → Glycolate + Nicotinamide adenine dinucleotide in the cytosol. Glycolate dehydrogenase (NAD) (EC 1.1.1.26, 1.1.1.29, 1.1.1.79), encoded by HKFHAEKI_00960 or HKFHAEKI_02728.
- Glyoxylate + H+ + Nicotinamide adenine dinucleotide phosphate - reduced → Glycolate + Nicotinamide adenine dinucleotide phosphate in the cytosol. Glycolate dehydrogenase (NADP) (EC 1.1.1.79), encoded by HKFHAEKI_00960 or HKFHAEKI_02728.
- ATP + (R)-Glycerate → 3-Phospho-D-glycerate + ADP + H+ in the cytosol. Glycerate kinase (EC 2.7.1.31), encoded by HKFHAEKI_03917 or HKFHAEKI_04265.

Subsystem: Glyoxylate Metabolism